A KEGG organism pathway
Organism: Methanococcus maripaludis S2 (Prokaryotes > Archaea > Methanobacteriota > Methanococcus)
Projected from a reference pathway through KEGG orthologs, so not all of it need apply to this organism.

Reactions:
- L-Tyrosine => L-Tyrosyl-tRNA(Tyr). ATP + L-Tyrosine + tRNA(Tyr) <=> AMP + Diphosphate + L-Tyrosyl-tRNA(Tyr) (R02918, EC 6.1.1.1). Catalysed by tyrosyl-tRNA synthetase: tyrS (MMP0263).
- L-Alanine => L-Alanyl-tRNA. ATP + L-Alanine + tRNA(Ala) <=> AMP + Diphosphate + L-Alanyl-tRNA (R03038, EC 6.1.1.7). Catalysed by alanyl-tRNA synthetase: alaS (MMP0397).
- L-Arginine => L-Arginyl-tRNA(Arg). ATP + L-Arginine + tRNA(Arg) <=> AMP + Diphosphate + L-Arginyl-tRNA(Arg) (R03646, EC 6.1.1.19). Catalysed by arginyl-tRNA synthetase: argS (MMP1026).
- L-Aspartate => L-Aspartyl-tRNA(Asn). ATP + L-Aspartate + tRNA(Asn) <=> AMP + Diphosphate + L-Aspartyl-tRNA(Asn) (R03647, EC 6.1.1.23). Catalysed by nondiscriminating aspartyl-tRNA synthetase: aspS (MMP1616).
- L-Asparaginyl-tRNA(Asn) => L-Aspartyl-tRNA(Asn). L-Asparaginyl-tRNA(Asn) + L-Glutamate + Orthophosphate + ADP <=> L-Aspartyl-tRNA(Asn) + L-Glutamine + ATP + H2O (R04212, EC 6.3.5.6). Catalysed by aspartyl-tRNA(Asn)/glutamyl-tRNA(Gln) amidotransferase subunit A: MMP1510; aspartyl-tRNA(Asn)/glutamyl-tRNA(Gln) amidotransferase subunit B: MMP0946; aspartyl-tRNA(Asn)/glutamyl-tRNA(Gln) amidotransferase subunit C: MMP0575.
- L-Cysteine => L-Cysteinyl-tRNA(Cys). ATP + L-Cysteine + tRNA(Cys) <=> AMP + Diphosphate + L-Cysteinyl-tRNA(Cys) (R03650, EC 6.1.1.16). Catalysed by cysteinyl-tRNA synthetase: MMP1060.
- Glutaminyl-tRNA => L-Glutamyl-tRNA(Gln). Glutaminyl-tRNA + L-Glutamate + Orthophosphate + ADP <=> L-Glutamyl-tRNA(Gln) + L-Glutamine + ATP + H2O (R03905, EC 6.3.5.7). Catalysed by aspartyl-tRNA(Asn)/glutamyl-tRNA(Gln) amidotransferase subunit A: MMP1510; aspartyl-tRNA(Asn)/glutamyl-tRNA(Gln) amidotransferase subunit B: MMP0946; aspartyl-tRNA(Asn)/glutamyl-tRNA(Gln) amidotransferase subunit C: MMP0575; glutamyl-tRNA(Gln) amidotransferase subunit E: MMP1265; glutamyl-tRNA(Gln) amidotransferase subunit D: MMP1266.
- Glycine => Glycyl-tRNA(Gly). ATP + Glycine + tRNA(Gly) <=> AMP + Diphosphate + Glycyl-tRNA(Gly) (R03654, EC 6.1.1.14). Catalysed by glycyl-tRNA synthetase: MMP0212.
- L-Histidine => L-Histidyl-tRNA(His). ATP + L-Histidine + tRNA(His) <=> AMP + Diphosphate + L-Histidyl-tRNA(His) (R03655, EC 6.1.1.21). Catalysed by histidyl-tRNA synthetase: hisS (MMP1614).
- L-Isoleucine => L-Isoleucyl-tRNA(Ile). ATP + L-Isoleucine + tRNA(Ile) <=> AMP + Diphosphate + L-Isoleucyl-tRNA(Ile) (R03656, EC 6.1.1.5). Catalysed by isoleucyl-tRNA synthetase: ileS (MMP1474).
- L-Leucine => L-Leucyl-tRNA. ATP + L-Leucine + tRNA(Leu) <=> AMP + Diphosphate + L-Leucyl-tRNA (R03657, EC 6.1.1.4). Catalysed by leucyl-tRNA synthetase: leuS (MMP0697).
- L-Lysine => L-Lysyl-tRNA. ATP + L-Lysine + tRNA(Lys) <=> AMP + Diphosphate + L-Lysyl-tRNA (R03658, EC 6.1.1.6). Catalysed by lysyl-tRNA synthetase, class I: lysS (MMP1318).
- L-Methionine => L-Methionyl-tRNA. ATP + L-Methionine + tRNA(Met) <=> AMP + Diphosphate + L-Methionyl-tRNA (R03659, EC 6.1.1.10). Catalysed by methionyl-tRNA synthetase: metS (MMP0326).
- L-Phenylalanine => L-Phenylalanyl-tRNA(Phe). ATP + L-Phenylalanine + tRNA(Phe) <=> AMP + Diphosphate + L-Phenylalanyl-tRNA(Phe) (R03660, EC 6.1.1.20). Catalysed by phenylalanyl-tRNA synthetase alpha chain: MMP1496; phenylalanyl-tRNA synthetase beta chain: pheT (MMP1255).
- L-Proline => L-Prolyl-tRNA(Pro). ATP + L-Proline + tRNA(Pro) <=> AMP + Diphosphate + L-Prolyl-tRNA(Pro) (R03661, EC 6.1.1.15). Catalysed by prolyl-tRNA synthetase: proS (MMP0696).
- L-Serine => L-Seryl-tRNA(Ser). ATP + L-Serine + tRNA(Ser) <=> AMP + Diphosphate + L-Seryl-tRNA(Ser) (R03662, EC 6.1.1.11). Catalysed by seryl-tRNA synthetase: serS (MMP0879).
- L-Threonine => L-Threonyl-tRNA(Thr). ATP + L-Threonine + tRNA(Thr) <=> AMP + Diphosphate + L-Threonyl-tRNA(Thr) (R03663, EC 6.1.1.3). Catalysed by threonyl-tRNA synthetase: thrS (MMP0414).
- L-Tryptophan => L-Tryptophanyl-tRNA(Trp). ATP + L-Tryptophan + tRNA(Trp) <=> AMP + Diphosphate + L-Tryptophanyl-tRNA(Trp) (R03664, EC 6.1.1.2). Catalysed by tryptophanyl-tRNA synthetase: trpS (MMP1592).
- L-Valine => L-Valyl-tRNA(Val). ATP + L-Valine + tRNA(Val) <=> AMP + Diphosphate + L-Valyl-tRNA(Val) (R03665, EC 6.1.1.9). Catalysed by valyl-tRNA synthetase: valS (MMP0584).
- L-Aspartate => L-Aspartyl-tRNA(Asp). tRNA(Asp) + L-Aspartate + ATP <=> L-Aspartyl-tRNA(Asp) + Diphosphate + AMP (R05577, EC 6.1.1.23). Catalysed by nondiscriminating aspartyl-tRNA synthetase: aspS.
- L-Glutamate => L-Glutamyl-tRNA(Glu). tRNA(Glu) + L-Glutamate + ATP <=> L-Glutamyl-tRNA(Glu) + Diphosphate + AMP (R05578, EC 6.1.1.17). Catalysed by glutamyl-tRNA synthetase: gltX (MMP1011).
- L-Serine => L-Seryl-tRNA(Sec). ATP + L-Serine + tRNA(Sec) <=> AMP + Diphosphate + L-Seryl-tRNA(Sec) (R08218, EC 6.1.1.11). Catalysed by seryl-tRNA synthetase: serS.
- L-Seryl-tRNA(Sec) => L-Selenocysteinyl-tRNA(Sec). L-Seryl-tRNA(Sec) + Selenophosphoric acid <=> L-Selenocysteinyl-tRNA(Sec) + Orthophosphate (R08219, EC 2.9.1.1). Catalysed by L-seryl-tRNA(Ser) seleniumtransferase: MMP0002.
- L-Seryl-tRNA(Sec) => O-Phosphoseryl-tRNA(Sec). L-Seryl-tRNA(Sec) + ATP <=> O-Phosphoseryl-tRNA(Sec) + ADP (R08223, EC 2.7.1.164). Catalysed by O-phosphoseryl-tRNA(Sec) kinase: MMP1490.
- O-Phosphoseryl-tRNA(Sec) => L-Selenocysteinyl-tRNA(Sec). O-Phosphoseryl-tRNA(Sec) + Selenophosphoric acid + H2O <=> L-Selenocysteinyl-tRNA(Sec) + 2 Orthophosphate (R08224, EC 2.9.1.2). Catalysed by O-phospho-L-seryl-tRNASec:L-selenocysteinyl-tRNA synthase: MMP0595.
- O-Phospho-L-serine => O-Phosphoseryl-tRNA(Cys). O-Phospho-L-serine + tRNA(Cys) + ATP <=> O-Phosphoseryl-tRNA(Cys) + Diphosphate + AMP (R08576, EC 6.1.1.27). Catalysed by O-phosphoseryl-tRNA synthetase: MMP0688.
- O-Phosphoseryl-tRNA(Cys) => L-Cysteinyl-tRNA(Cys). O-Phosphoseryl-tRNA(Cys) + Hydrogen sulfide <=> L-Cysteinyl-tRNA(Cys) + Orthophosphate (R08577, EC 2.5.1.73). Catalysed by Sep-tRNA:Cys-tRNA synthetase: MMP1240.

Other genes on the map:
- tRNA-Ala1 (RNA_31): tRNA-Ala [K14218]
- tRNA-Ala2 (RNA_36): tRNA-Ala [K14218]
- tRNA-Arg2 (RNA_14): tRNA-Arg [K14219]
- tRNA-Arg3 (RNA_15): tRNA-Arg [K14219]
- tRNA-Arg1 (RNA_10): tRNA-Arg [K14219]
- tRNA-Asn1 (RNA_21): tRNA-Asn [K14220]
- tRNA-Asp1 (RNA_6): tRNA-Asp [K14221]
- tRNA-Asp2 (RNA_8): tRNA-Asp [K14221]
- tRNA-Cys1 (RNA_28): tRNA-Cys [K14222]
- tRNA-Gln1 (RNA_1): tRNA-Gln [K14223]
- tRNA-Glu1 (RNA_11): tRNA-Glu [K14224]
- tRNA-Glu2 (RNA_23): tRNA-Glu [K14224]
- tRNA-Gly1 (RNA_29): tRNA-Gly [K14225]
- tRNA-Gly2 (RNA_30): tRNA-Gly [K14225]
- tRNA-His1 (RNA_25): tRNA-His [K14226]
- tRNA-Ile1 (RNA_18): tRNA-Ile [K14227]
- tRNA-Leu1 (RNA_9): tRNA-Leu [K14228]
- tRNA-Leu3 (RNA_26): tRNA-Leu [K14228]
- tRNA-Leu2 (RNA_24): tRNA-Leu [K14228]
- tRNA-Lys1 (RNA_5): tRNA-Lys [K14229]
- tRNA-Lys2 (RNA_7): tRNA-Lys [K14229]
- tRNA-Met2 (RNA_22): tRNA-Met [K14230]
- tRNA-Met3 (RNA_33): tRNA-Met [K14230]
- tRNA-Met4 (RNA_34): tRNA-Met [K14230]
- tRNA-Met1 (RNA_19): tRNA-Met [K14230]
- tRNA-Phe1 (RNA_20): tRNA-Phe [K14231]
- tRNA-Pro2 (RNA_17): tRNA-Pro [K14232]
- tRNA-Pro1 (RNA_3): tRNA-Pro [K14232]
- tRNA-Ser3 (RNA_32): tRNA-Ser [K14233]
- tRNA-Ser1 (RNA_13): tRNA-Ser [K14233]
- tRNA-Ser2 (RNA_16): tRNA-Ser [K14233]
- tRNA-Thr1 (RNA_2): tRNA-Thr [K14234]
- tRNA-Thr2 (RNA_35): tRNA-Thr [K14234]
- tRNA-Trp (RNA_43): tRNA-Trp [K14235]
- tRNA-Tyr1 (RNA_4): tRNA-Tyr [K14236]
- tRNA-Val1 (RNA_12): tRNA-Val [K14237]
- tRNA-Val2 (RNA_27): tRNA-Val [K14237]
- tRNA-SeC1 (RNA_50): tRNA-Sec [K14238]

This pathway is Aminoacyl-tRNA biosynthesis - Methanococcus maripaludis S2.
KEGG pathway mmp00970
Class: Genetic Information Processing > Translation
